One subsystem of AGORA2 Lactococcus lactis subsp lactis IO 1, a genome-scale metabolic model of Lactococcus lactis subsp lactis IO 1, version 2.01: 3 reactions and 7 genes.
Reactions are grouped by the subsystem they have in other AGORA2 strains.

1. prephenate dehydrogenase, EC 1.3.1.12
   NAD+ + Prephenate -> 3-(4-hydroxyphenyl)pyruvate + CO2 + NADH  (cytoplasm)
   Genes: 1046624.4.1802_15.peg

2. Tyrosine Transaminase, EC 2.6.1.1, 2.6.1.5, 2.6.1.57, 2.6.1.9
   2-Oxoglutarate + L-tyrosine <-> 3-(4-hydroxyphenyl)pyruvate + L-glutamate  (cytoplasm)
   Genes: 1046624.4.1142_20.peg or 1046624.4.1909_21.peg or 1046624.4.2005_21.peg or 1046624.4.2106_21.peg or 1046624.4.31_18.peg

3. PrephenateNADP+ oxidoreductase(decarboxylating), EC 1.3.1.13
   NADP+ + Prephenate -> 3-(4-hydroxyphenyl)pyruvate + CO2 + NADPH  (cytoplasm)
   Genes: LILO_RS08940

Subsystem: Tyrosine metabolism